1121364.3 (emmamglass/ProbioticsAndWomensHealth): Fatty acid biosynthesis
Organism: Corynebacterium massiliense DSM 45435
34 reactions and 10 genes.
The model file names no subsystems; reactions are grouped by the subsystem or pathway that their identifiers have in BiGG, VMH, KEGG or MetaCyc, so a group may be only a fragment of its pathway.
Gene identifiers with a prefix, such as csx:CSING_10450, appear to be sequence matches in KEGG and can belong to other species.

1. (3R)-3-Hydroxypalmitoyl-[acyl-carrier-protein]:NADP+ oxidoreductase (rxn31257_c), EC 1.1.1.100, 2.3.1.85, 2.3.1.86
   R-3-hydroxypalmitoyl-acyl-carrierprotein- + NADP + 2 H+ ⇌ 3-oxohexadecanoyl-acp + NADPH  (cytosol)
   Genes: csx:CSING_10450 or sacc:EYD13_19915 or car:cauri_2079 or mar:MAE_12100

2. 3-oxoacyl-[acyl-carrier-protein] synthase (rxn31276_c), EC 2.3.1.179, 2.3.1.180, 2.3.1.41
   Myristoyl-ACP + Malonyl-acyl-carrierprotein- ⇌ CO2 + 3-oxohexadecanoyl-acp + ACP  (cytosol)
   Genes: car:cauri_2079

3. Acetoacetyl-[Acyl-Carrier Protein] Synthase (rxn37965_c), EC 2.3.1.179, 2.3.1.180, 2.3.1.41
   Acetyl-ACP + Malonyl-acyl-carrierprotein- ⇌ CO2 + Acetoacetyl-ACP + ACP  (cytosol)
   Genes: car:cauri_2079

4. (3R)-3-Hydroxybutanoyl-[acyl-carrier protein]:NADP+ oxidoreductase (rxn31254_c), EC 1.1.1.100, 2.3.1.85, 2.3.1.86
   (R)-3-Hydroxybutanoyl-[acyl-carrier protein] + NADP ⇌ Acetoacetyl-ACP + NADPH  (cytosol)
   Genes: csx:CSING_10450 or sacc:EYD13_19915 or car:cauri_2079 or mar:MAE_12100

5. 3-Oxoacyl-[Acyl-Carrier-Protein] Synthase Homolog (rxn30096_c), EC 2.3.1.-, 2.3.1.179, 2.3.1.41
   hexadecanoyl-acp + H+ + Malonyl-acyl-carrierprotein- ⇌ 3-Oxostearoyl-[acp] + CO2 + ACP  (cytosol)
   Genes: car:cauri_2079

6. Beta-Ketoacyl-Acp Synthetase (rxn38490_c), EC 2.3.1.179, 2.3.1.180, 2.3.1.41
   Dodecanoyl-ACP + Malonyl-acyl-carrierprotein- ⇌ CO2 + 3-oxotetradecanoyl-acp + ACP  (cytosol)
   Genes: car:cauri_2079

7. 3-Oxo-Meristoyl-[Acyl-Carrier Protein] Reductase (rxn38492_c), EC 1.1.1.100, 2.3.1.85, 2.3.1.86
   HMA + NADP ⇌ 3-oxotetradecanoyl-acp + NADPH  (cytosol)
   Genes: csx:CSING_10450 or sacc:EYD13_19915 or car:cauri_2079 or mar:MAE_12100

8. 3-oxo-dodecanoyl-[acyl-carrier protein] synthase (rxn38487_c), EC 2.3.1.179, 2.3.1.180, 2.3.1.41
   Decanoyl-ACP + Malonyl-acyl-carrierprotein- ⇌ CO2 + 3-oxododecanoyl-acp + ACP  (cytosol)
   Genes: car:cauri_2079

9. 3-Oxo-Dodecanoyl-[Acyl-Carrier Protein] Reductase (rxn38489_c), EC 1.1.1.100, 2.3.1.85, 2.3.1.86
   D-3-Hydroxydodecanoyl-[acp] + NADP ⇌ 3-oxododecanoyl-acp + NADPH  (cytosol)
   Genes: csx:CSING_10450 or sacc:EYD13_19915 or car:cauri_2079 or mar:MAE_12100

10. FabD (rxn30156_c), EC 2.3.1.39, 2.3.1.85, 2.3.1.86
   H+ + Malonyl-CoA + ACP ⇌ CoA + Malonyl-acyl-carrierprotein-  (cytosol)
   Genes: car:cauri_2079

11. 3-oxo-decanoyl-[acyl-carrier protein] synthase (rxn38486_c), EC 2.3.1.179, 2.3.1.180, 2.3.1.41
   Octanoyl-ACP + Malonyl-acyl-carrierprotein- ⇌ CO2 + 3-oxodecanoyl-acp + ACP  (cytosol)
   Genes: car:cauri_2079

12. (3R)-3-Hydroxydecanoyl-[acyl-carrier-protein]:NADP+ oxidoreductase (rxn31255_c), EC 1.1.1.100, 2.3.1.85, 2.3.1.86
   (R)-3-Hydroxydecanoyl-[acyl-carrier protein] + NADP ⇌ 3-oxodecanoyl-acp + NADPH + H+  (cytosol)
   Genes: csx:CSING_10450 or sacc:EYD13_19915 or car:cauri_2079 or mar:MAE_12100

13. 3-oxoacyl-[acyl-carrier-protein] synthase III, beta-ketoacyl-ACP synthase III / 3-ketoacyl-acyl carrier protein synthase III (KAS III) (rxn31225_c), EC 2.3.1.179, 2.3.1.180, 2.3.1.38
   Acetyl-CoA + ACP ⇌ CoA + Acetyl-ACP  (cytosol)
   Genes: car:cauri_2079

14. 3-oxo-hexanoyl-[acyl-carrier protein] synthase (rxn38482_c), EC 2.3.1.179, 2.3.1.180, 2.3.1.41
   Butyryl-ACP + Malonyl-acyl-carrierprotein- ⇌ CO2 + 3-Oxohexanoyl-[acp] + ACP  (cytosol)
   Genes: car:cauri_2079

15. 3-Hydroxyhexanoyl-[Acyl-Carrier Protein] Reductase (rxn38484_c), EC 1.1.1.100, 2.3.1.85, 2.3.1.86
   D-3-Hydroxyhexanoyl-[acp] + NADP ⇌ 3-Oxohexanoyl-[acp] + NADPH  (cytosol)
   Genes: csx:CSING_10450 or sacc:EYD13_19915 or car:cauri_2079 or mar:MAE_12100

16. 3-oxo-octanoyl-[acyl-carrier protein] synthase (rxn38485_c), EC 2.3.1.179, 2.3.1.180, 2.3.1.41
   H+ + Hexanoyl-ACP + Malonyl-acyl-carrierprotein- ⇌ CO2 + 3-oxooctanoyl-acp + ACP  (cytosol)
   Genes: car:cauri_2079

17. (3R)-3-Hydroxyoctanoyl-[acyl-carrier-protein]:NADP+ oxidoreductase (rxn31256_c), EC 1.1.1.100, 2.3.1.85, 2.3.1.86
   (R)-3-Hydroxyoctanoyl-[acyl-carrier protein] + NADP ⇌ 3-oxooctanoyl-acp + NADPH + H+  (cytosol)
   Genes: csx:CSING_10450 or sacc:EYD13_19915 or car:cauri_2079 or mar:MAE_12100

18. Oleoyl-[acyl-carrier-protein] hydrolase (rxn06033_c), EC 2.3.1.85, 3.1.2.14
   H2O + hexadecanoyl-acp ⇌ Palmitate + ACP  (cytosol)

19. Acyl-Coenzyme A Ligase (rxn37337_c), EC 6.2.1.3
   Palmitate + ATP + CoA → Palmitoyl-CoA + PPi + AMP + H+  (cytosol)
   Genes: ccj:UL81_08555 or cee:CENDO_01500 or aol:S58_21300 or geo:Geob_3236

20. ACCOACr (rxn38011_c), EC 6.4.1.2
   ATP + Acetyl-CoA + H2CO3 → Malonyl-CoA + ADP + Phosphate + H+  (cytosol)
   Genes: cpl:Cp3995_0484 or ccj:UL81_02615

21. Trans Dodec-2-Enoyl-[Acp] Reductase (rxn25749_c), EC 1.3.1.9, 2.3.1.86
   NAD + Dodecanoyl-ACP ⇌ (2E)-Dodecenoyl-[acp] + NADH + 2 H+  (cytosol)
   Genes: car:cauri_2079

22. Fatty-Acid Synthase (rxn31325_c), EC 2.3.1.85, 2.3.1.86, 4.2.1.58
   D-3-Hydroxydodecanoyl-[acp] ⇌ H2O + (2E)-Dodecenoyl-[acp]  (cytosol)
   Genes: car:cauri_2079

23. 2enoyl-acp reductase (c10:0) (rxn31272_c), EC 1.3.1.9, 2.3.1.86
   Decanoyl-ACP + NAD ⇌ (2E)-Decenoyl-[acp] + NADH + 2 H+  (cytosol)
   Genes: car:cauri_2079

24. Fatty-Acid Synthase (rxn31324_c), EC 2.3.1.85, 2.3.1.86, 4.2.1.58
   (R)-3-Hydroxydecanoyl-[acyl-carrier protein] ⇌ H2O + H+ + (2E)-Decenoyl-[acp]  (cytosol)
   Genes: car:cauri_2079

25. Fatty-Acid Synthase (rxn31323_c), EC 2.3.1.85, 2.3.1.86, 4.2.1.58
   (R)-3-Hydroxyoctanoyl-[acyl-carrier protein] ⇌ (2E)-Octenoyl-[acp] + H2O  (cytosol)
   Genes: car:cauri_2079

26. Trans Oct-2-Enoyl-[Acp] Reductase (rxn25746_c), EC 1.3.1.9, 2.3.1.86
   NAD + Octanoyl-ACP ⇌ NADH + H+ + (2E)-Octenoyl-[acp]  (cytosol)
   Genes: car:cauri_2079

27. Fatty-Acid Synthase (rxn31326_c), EC 2.3.1.85, 2.3.1.86, 4.2.1.59
   HMA ⇌ (2E)-Tetradecenoyl-[acp] + H2O  (cytosol)
   Genes: car:cauri_2079

28. C-acyltransferase(decarboxylating, oxoacyl- and enoyl-reducing) (rxn31275_c), EC 1.3.1.9, 2.3.1.86
   NAD + Myristoyl-ACP ⇌ NADH + 2 H+ + (2E)-Tetradecenoyl-[acp]  (cytosol)
   Genes: car:cauri_2079

29. 2enoyl-acp reductase (c16:0) (rxn31277_c), EC 1.3.1.9, 2.3.1.86
   NAD + hexadecanoyl-acp ⇌ (2E)-Hexadecenoyl-[acp] + NADH + H+  (cytosol)
   Genes: car:cauri_2079

30. Fatty-Acid Synthase (rxn31327_c), EC 2.3.1.85, 2.3.1.86, 4.2.1.61
   2 H+ + R-3-hydroxypalmitoyl-acyl-carrierprotein- ⇌ H2O + (2E)-Hexadecenoyl-[acp]  (cytosol)
   Genes: car:cauri_2079

31. Trans Hex-2-Enoyl-[Acp]-Reductase (rxn25745_c), EC 1.3.1.9, 2.3.1.86
   Hexanoyl-ACP + NAD ⇌ (2E)-Hexenoyl-[acp] + NADH + H+  (cytosol)
   Genes: car:cauri_2079

32. Fatty-Acid Synthase (rxn31322_c), EC 2.3.1.85, 2.3.1.86, 4.2.1.58
   D-3-Hydroxyhexanoyl-[acp] ⇌ H2O + (2E)-Hexenoyl-[acp]  (cytosol)
   Genes: car:cauri_2079

33. 2enoyl-acp reductase (c4:0) (rxn31253_c), EC 1.3.1.9, 2.3.1.86
   Butyryl-ACP + NAD ⇌ But-2-enoyl-[acyl-carrier protein] + NADH + 2 H+  (cytosol)
   Genes: car:cauri_2079

34. Crotonoyl-[Acyl-Carrier-Protein] Hydratase (rxn31321_c), EC 4.2.1.58
   (R)-3-Hydroxybutanoyl-[acyl-carrier protein] ⇌ H2O + But-2-enoyl-[acyl-carrier protein]  (cytosol)
   Genes: car:cauri_2079